376_genome (pavan-kumar-s/community_modelling): methylerythritol phosphate pathway I
Organism: an organism or community that the file does not name
13 reactions and 8 genes.

1. CTP: 2-C-Methyl-D-erythritol 4-phosphate cytidylyltransferase (rxn03907_c0), EC 2.7.7.60
   CTP + 2-C-methyl-D-erythritol4-phosphate ⇌ PPi + 4--cytidine5-diphospho-2-C-methyl-D-erythritol  (cytosol)
   Genes: NODE_10_154704_154048
   KEGG R05633; MetaNetX MNXR96807

2. ATP:4-(Cytidine 5'-diphospho)-2-C-methyl-D-erythritol 2-phosphotransferase (rxn03908_c0), EC 2.7.1.148
   ATP + 4--cytidine5-diphospho-2-C-methyl-D-erythritol → H+ + ADP + 2-phospho-4--cytidine5-diphospho-2-C-methyl-D-erythritol  (cytosol)
   Genes: NODE_3_364060_364815
   KEGG R05634; MetaNetX MNXR96558

3. 2-Phospho-4-(cytidine 5'-diphospho)-2-C-methyl-D-erythritol CMP-lyase (cyclizing) (rxn03910_c0), EC 4.6.1.12
   2-phospho-4--cytidine5-diphospho-2-C-methyl-D-erythritol → CMP + 2-C-methyl-D-erythritol2-4-cyclodiphosphate  (cytosol)
   Genes: NODE_10_183031_182558
   KEGG R05637; MetaNetX MNXR101424

4. 2C-methyl-D-erythritol 2,4 cyclodiphosphate dehydratase (rxn05293_c0), EC 1.17.7.3
   H+ + NADH + 2-C-methyl-D-erythritol2-4-cyclodiphosphate → H2O + NAD + 1-Hydroxy-2-methyl-2-butenyl 4-diphosphate  (cytosol)
   Genes: NODE_9_55987_57801

5. isopentenyl-diphosphate:NAD(P)+ oxidoreductase (rxn04113_c0), EC 1.17.7.4, 1.17.1.2
   H+ + NADPH + 1-Hydroxy-2-methyl-2-butenyl 4-diphosphate → H2O + NADP + Isopentenyldiphosphate  (cytosol)
   Genes: NODE_7_175355_176188

6. Isopentenyl-diphosphate delta3-delta2-isomerase (rxn00830_c0), EC 5.3.3.2
   Isopentenyldiphosphate ⇌ DMAPP  (cytosol)
   KEGG R01123; MetaNetX MNXR100796

7. 1-hydroxy-2-methyl-2-(E)-butenyl 4-diphosphate reductase (dmpp) (rxn08352_c0), EC 1.17.7.4, 1.17.1.2
   H2O + NAD + DMAPP → H+ + NADH + 1-Hydroxy-2-methyl-2-butenyl 4-diphosphate  (cytosol)
   Genes: NODE_7_175355_176188

8. dimethyallyl diphosphate:NADP+ oxidoreductase (rxn04996_c0), EC 1.17.7.4, 1.17.1.2
   H+ + NADPH + 1-Hydroxy-2-methyl-2-butenyl 4-diphosphate → H2O + NADP + DMAPP  (cytosol)
   Genes: NODE_7_175355_176188

9. isopentenyl-diphosphate:NAD+ oxidoreductase (rxn08756_c0), EC 1.17.7.4, 1.17.1.2
   H+ + NADH + 1-Hydroxy-2-methyl-2-butenyl 4-diphosphate → H2O + NAD + Isopentenyldiphosphate  (cytosol)
   Genes: NODE_7_175355_176188

10. (E)-4-hydroxy-3-methylbut-2-enyl-diphosphate synthase (rxn26477_c0), EC 1.17.7.3
   2 H+ + 2-C-methyl-D-erythritol2-4-cyclodiphosphate + 2 Reducedferredoxin → H2O + 1-Hydroxy-2-methyl-2-butenyl 4-diphosphate + 2 Oxidizedferredoxin  (cytosol)
   Genes: NODE_9_55987_57801

11. 1-Deoxy-D-xylulose-5-phosphate pyruvate-lyase (carboxylating) (rxn03909_c0), EC 2.2.1.7, 4.1.3.37
   Pyruvate + H+ + Glyceraldehyde3-phosphate → CO2 + 1-deoxy-D-xylulose5-phosphate  (cytosol)
   Genes: NODE_1_1939250_1937358 or NODE_6_283679_281958
   KEGG R05636; MetaNetX MNXR97831

12. 1-Deoxy-D-xylulose-5-phosphate isomeroreductase (rxn03958_c0), EC 1.1.1.267
   NADP + 2-C-methyl-D-erythritol4-phosphate ⇌ H+ + NADPH + 1-deoxy-D-xylulose5-phosphate  (cytosol)
   Genes: NODE_7_42922_44046
   KEGG R05688; MetaNetX MNXR97830

13. Isopentenyl phosphate isomerase (rxn13773_c0), EC 5.3.3.2
   Isopentenyl phosphate ⇌ DMAP  (cytosol)

Genes: NODE_10_154704_154048, NODE_3_364060_364815, NODE_1_1939250_1937358, NODE_6_283679_281958, NODE_10_183031_182558, NODE_7_42922_44046, NODE_7_175355_176188, NODE_9_55987_57801